phospholipid biosynthesis CDP-DG(15:0/18:1(9Z)) (PW001812)

Organism: Escherichia coli K-12 MG1655
Source: ECMDB

Proteins:
1-acyl-sn-glycerol-3-phosphate acyltransferase (plsC, b3018, P26647); Acyl carrier protein (acpP, b1094, P0A6A8); Glycerol-3-phosphate acyltransferase (plsB, b4041, P0A7A7); Glycerol-3-phosphate dehydrogenase [NAD(P)+] (gpsA, b3608, P0A6S7); Phosphatidate cytidylyltransferase (cdsA, b0175, P0ABG1)

Metabolites:
CDP-DG(15:0/18:1(9Z)); Coenzyme A; Cytidine triphosphate; DG(15:0/18:1(9Z)/0:0); DG(19:1(9Z)/18:1(9Z)/0:0); Dihydroxyacetone phosphate; Glycerol 3-phosphate; Hydrogen ion; LPA(18:1(9Z)/0:0); NADP; NADPH; Octadecenoyl-CoA (N-C18:1CoA); Pyrophosphate; Stearoyl-CoA

Reactions of these enzymes among the pathway's metabolites:
1. Dihydroxyacetone phosphate + Hydrogen Ion + NADPH => NADP + Glycerol 3-phosphate; enzyme: Glycerol-3-phosphate dehydrogenase [NAD(P)+] (gpsA)
2. DG(15:0/18:1(9Z)/0:0) + Hydrogen Ion + Cytidine triphosphate => Pyrophosphate + CDP-DG(15:0/18:1(9Z)); enzyme: Phosphatidate cytidylyltransferase (cdsA)